Cardiolipin Biosynthesis CL(10:0/i-13:0/a-17:0/22:0) (SMP0180836)

Organism: Homo sapiens
Category: Metabolic

Description:
Cardiolipin (CL) is an important component of the inner mitochondrial membrane where it constitutes about 20% of the total lipid composition. It is essential for the optimal function of numerous enzymes that are involved in mitochondrial energy metabolism (Wikipedia). Cardiolipin biosynthesis occurs mainly in the mitochondria, but there also exists an alternative synthesis route for CDP-diacylglycerol that takes place in the endoplasmic reticulum. This second route may supplement this pathway. All membrane-localized enzymes are coloured dark green in the image. First, dihydroxyacetone phosphate (or glycerone phosphate) from glycolysis is used by the cytosolic enzyme glycerol-3-phosphate dehydrogenase [NAD(+)] to synthesize sn-glycerol 3-phosphate. Second, the mitochondrial outer membrane enzyme glycerol-3-phosphate acyltransferase esterifies an acyl-group to the sn-1 position of sn-glycerol 3-phosphate to form 1-acyl-sn-glycerol 3-phosphate (lysophosphatidic acid or LPA). Third, the enzyme 1-acyl-sn-glycerol-3-phosphate acyltransferase converts LPA into phosphatidic acid (PA or 1,2-diacyl-sn-glycerol 3-phosphate) by esterifying an acyl-group to the sn-2 position of the glycerol backbone. PA is then transferred to the inner mitochondrial membrane to continue cardiolipin synthesis. Fourth, magnesium-dependent phosphatidate cytidylyltransferase catalyzes the conversion of PA into CDP-diacylglycerol. Fifth, CDP-diacylglycerol--glycerol-3-phosphate 3-phosphatidyltransferase synthesizes phosphatidylglycerophosphate (PGP). Sixth, phosphatidylglycerophosphatase and protein-tyrosine phosphatase dephosphorylates PGP to form phosphatidylglycerol (PG). Last, cardiolipin synthase catalyzes the synthesis of cardiolipin by transferring a phosphatidyl group from a second CDP-diacylglycerol to PG. It requires a divalent metal cation cofactor.

References:
PMID 16678169, PMID 21173190, PMID 22409430, PMID 16460752, PMID 24549054, PMID 7772607, PMID 14702039, PMID 17974005